One subsystem of AGORA2 Streptococcus agalactiae MRI Z1 206, a genome-scale metabolic model of Streptococcus agalactiae MRI Z1 206, version 2.01: 130 reactions and 40 genes.

reaction | equation | compartment | EC | gene rule | PMID
14-methyl-hexa-decanoyl-ACP[acyl-carrier-protein] transferase | 14-methyl-hexa-decanoyl-ACP + Coenzyme A <-> acyl carrier protein + fa12coa,Anteiso-C17:0 CoA Anteisoheptadecanoyl-CoA | cytosol | 2.3.1.180 | SAG0119_RS0101460 or WP_001044781.1 | -
2-methylbutanoyl-CoA[acyl-carrier-protein] transferase | 2-methylbutanoyl-CoA(4-) + acyl carrier protein <-> 2-methylbutanoyl-ACP,2-methylbutyryl-ACP + Coenzyme A | cytosol | 2.3.1.180 | SAG0119_RS0101460 or WP_001044781.1 | -
12-methyl-tetra-decanoyl-ACP[acyl-carrier-protein] transferase | 12-methyl-tetra-decanoyl-ACP + Coenzyme A <-> acyl carrier protein + fa4coa,Anteiso-C15:0 CoA Anteisopentadecanoyl-CoA | cytosol | 2.3.1.180 | WP_001044781.1 or SAG0119_RS0101460 | -
2-methylpropionyl-CoA[acyl-carrier-protein] transferase | acyl carrier protein + isobutyryl-CoA(4-) <-> 2-methylpropionyl-ACP,isobutyryl-ACP + Coenzyme A | cytosol | 2.3.1.180 | WP_001044781.1 or SAG0119_RS0101460 | -
14-methyl-pentadecanoyl-ACP[acyl-carrier-protein] transferase | 14-methyl-pentadecanoyl-ACP + Coenzyme A <-> acyl carrier protein + fa6coa,Iso-C16:0 CoA Isohexadecanoyl-CoA | cytosol | 2.3.1.180 | WP_001044781.1 or SAG0119_RS0101460 | -
15-methyl-hexa-decanoyl-ACP[acyl-carrier-protein] transferase | 15-methyl-hexa-decanoyl-ACP + Coenzyme A <-> acyl carrier protein + fa11coa, Iso-C17:0 CoA Isoheptadecanoyl-CoA | cytosol | 2.3.1.180 | SAG0119_RS0101460 or WP_001044781.1 | -
13-methyl-tetra-decanoyl-ACP[acyl-carrier-protein] transferase | 13-methyl-tetra-decanoyl-ACP + Coenzyme A <-> acyl carrier protein + fa3coa,Iso-C15:0 CoA Isopentadecanoyl-CoA | cytosol | 2.3.1.180 | SAG0119_RS0101460 or WP_001044781.1 | -
12-methyl-tridecanoyl-ACP[acyl-carrier-protein] transferase | 12-methyl-tridecanoyl-ACP + Coenzyme A <-> acyl carrier protein + fa1coa,Iso-C14:0 CoA Isotetradecanoyl-CoA | cytosol | 2.3.1.180 | SAG0119_RS0101460 or WP_001044781.1 | -
3-methylbutanoyl-CoA[acyl-carrier-protein] transferase | acyl carrier protein + Isovaleryl-CoA <-> 3-methylbutanoyl-ACP,isovaleryl-ACP + Coenzyme A | cytosol | 2.3.1.180 | SAG0119_RS0101460 or WP_001044781.1 | -
hexadecanoyl-ACP[acyl-carrier-protein] transferase | Coenzyme A + Palmitoyl-ACP (n-C16:0ACP) <-> acyl carrier protein + Palmitoyl-CoA (n-C16:0CoA) | cytosol | 2.3.1.180 | SAG0119_RS0101460 or WP_001044781.1 | -
stearyl-ACP[acyl-carrier-protein] transferase | Coenzyme A + Octadecanoyl-ACP (n-C18:0ACP) <-> acyl carrier protein + Stearoyl-CoA (n-C18:0CoA) | cytosol | 2.3.1.180 | SAG0119_RS0101460 or WP_001044781.1 | -
tetradecanoyl-ACP[acyl-carrier-protein] transferase | Coenzyme A + Myristoyl-ACP (n-C14:0ACP) <-> acyl carrier protein + Tetradecanoyl-CoA (n-C14:0CoA) | cytosol | 2.3.1.180 | WP_001044781.1 or SAG0119_RS0101460 | -
myristoyl-1-acylglycerol-3-phosphate O-acyltransferase | 1-tetradecanoyl-sn-glycerol 3-phosphate + Tetradecanoyl-CoA (n-C14:0CoA) -> Coenzyme A + 1,2-ditetradecanoyl-sn-glycerol 3-phosphate | cytosol | 2.3.1.51 | SAG0119_RS0100875 | -
CDP-diacylglycerol synthetase (n-C14:0) | CTP + proton + 1,2-ditetradecanoyl-sn-glycerol 3-phosphate -> CDP-1,2-ditetradecanoylglycerol + Diphosphate | cytosol | 2.7.7.41 | SAG0119_RS0105475 or WP_000664683.1 | -
Phosphatidylglycerol synthase (n-C14:0) | CDP-1,2-ditetradecanoylglycerol + Glycerol 3-phosphate -> CMP + proton + Phosphatidylglycerophosphate (ditetradecanoyl, n-C14:0) | cytosol | 2.7.8.5 | WP_000239224.1 or SAG0119_RS0106140 | -
phosphatidylglycerol phosphate phosphatase (n-C14:0) | Water + Phosphatidylglycerophosphate (ditetradecanoyl, n-C14:0) -> Phosphatidylglycerol (ditetradecanoyl, n-C14:0) + hydrogenphosphate | cytosol | 3.1.3.27 | SAG0119_RS0104715 | -
myristoyl-cardiolipin synthase | 2 Phosphatidylglycerol (ditetradecanoyl, n-C14:0) <-> cardiolipin (tetratetradecanoyl, n-C14:0) + Glycerol | cytosol | 2.7.8.- | SAG0119_RS0109830 | -
palmitoyl-cardiolipin synthase | 2 Phosphatidylglycerol (dihexadecanoyl, n-C16:0) <-> cardiolipin (tetrahexadecanoyl, n-C16:0) + Glycerol | cytosol | 2.7.8.- | SAG0119_RS0109830 | -
stearoyl-cardiolipin synthase | 2 Phosphatidylglycerol (dioctadecanoyl, n-C18:0) <-> cardiolipin (tetraoctadecanoyl, n-C18:0) + Glycerol | cytosol | 2.7.8.- | SAG0119_RS0109830 | -
anteisopentadecanoyl-cardiolipin synthase | 2 Phosphatidylglycerol (12-methyl-tetradecanoyl, anteiso-C15) <-> cardiolipin (12-methyl-tetradecanoyl, anteiso-C15) + Glycerol | cytosol | 2.7.8.- | SAG0119_RS0109830 | -
anteisoheptadecanoyl-cardiolipin synthase | 2 Phosphatidylglycerol (14-methyl-hexadecanoyl, anteiso-C17) <-> cardiolipin (14-methyl-hexadecanoyl, anteiso-C17) + Glycerol | cytosol | 2.7.8.- | SAG0119_RS0109830 | -
isotetradecanoyl-cardiolipin synthase | 2 Phosphatidylglycerol (12-methyltridecanoyl, iso-C14) <-> cardiolipin (12-methyl-tridecanoyl, iso-C14) + Glycerol | cytosol | 2.7.8.- | SAG0119_RS0109830 | -
isopentadecanoyl-cardiolipin synthase | 2 Phosphatidylglycerol (13-methyltetradecanoyl, iso-C15) <-> cardiolipin (13-methyl-tetradecanoyl, iso-C15) + Glycerol | cytosol | 2.7.8.- | SAG0119_RS0109830 | -
isohexadecanoyl-cardiolipin synthase | 2 Phosphatidylglycerol (14-methylpentadecanoyl, iso-C16) <-> cardiolipin (14-methyl-pentadecanoyl, iso-C16) + Glycerol | cytosol | 2.7.8.- | SAG0119_RS0109830 | -
isoheptadecanoyl-cardiolipin synthase | 2 Phosphatidylglycerol (15-methyl-hexadecanoyl, iso-C17) <-> cardiolipin (15-methyl-hexadecanoyl, iso-C17) + Glycerol | cytosol | 2.7.8.- | SAG0119_RS0109830 | -
Glycerol dehydrogenase | Glycerol + Nicotinamide adenine dinucleotide -> glycerone + proton + Nicotinamide adenine dinucleotide - reduced | cytosol | 1.1.1.6 | (QOR44_RS01865 or SAG0119_RS0102245 or SAG0119_RS0108825 or QOR44_RS09470) or (SAG0119_RS0108825 or SAG0119_RS0102245 or QOR44_RS01865 or QOR44_RS09470) | -
Glycerol Kinase | ATP + Glycerol -> ADP + Glycerol 3-phosphate + proton | cytosol | 2.7.1.30 | glpK or SAG0119_RS0109115 | -
glycerol-3-phosphate acyltransferase (C12:0) | Dodecanoyl-ACP (n-C12:0ACP) + Glycerol 3-phosphate -> 1-acyl-sn-glycerol 3-phosphate(2-) + acyl carrier protein | cytosol | 2.3.1.15 | WP_001021324.1 or (SAG0119_RS0109315 and SAG0119_RS0107635) | -
1-tetradecanoyl-sn-glycerol 3-phosphate O-acyltransferase (n-C12:0) | 1-acyl-sn-glycerol 3-phosphate(2-) + Dodecanoyl-ACP (n-C12:0ACP) -> acyl carrier protein + 1,2-didodecanoyl-sn-glycerol 3-phosphate | cytosol | 2.3.1.51 | SAG0119_RS0100875 | -
CDP-diacylglycerol synthetase (n-C12:0) | CTP + proton + 1,2-didodecanoyl-sn-glycerol 3-phosphate -> CDP-1,2-didodecanoylglycerol + Diphosphate | cytosol | 2.7.7.41 | WP_000664683.1 or SAG0119_RS0105475 | -
Phosphatidylglycerol synthase (n-C12:0) | CDP-1,2-didodecanoylglycerol + Glycerol 3-phosphate -> CMP + proton + Phosphatidylglycerophosphate (didodecanoyl, n-C12:0) | cytosol | 2.7.8.5 | SAG0119_RS0106140 or WP_000239224.1 | -
phosphatidylglycerol phosphate phosphatase (n-C14:0) | Water + Phosphatidylglycerophosphate (didodecanoyl, n-C12:0) -> Phosphatidylglycerol (didodecanoyl, n-C12:0) + hydrogenphosphate | cytosol | 3.1.3.27 | SAG0119_RS0104715 | -
glycerol-3-phosphate acyltransferase (C14:0) | Glycerol 3-phosphate + Myristoyl-ACP (n-C14:0ACP) -> 1-tetradecanoyl-sn-glycerol 3-phosphate + acyl carrier protein | cytosol | 2.3.1.15 | WP_001021324.1 or (SAG0119_RS0109315 and SAG0119_RS0107635) | -
1-tetradecanoyl-sn-glycerol 3-phosphate O-acyltransferase (n-C14:0) | 1-tetradecanoyl-sn-glycerol 3-phosphate + Myristoyl-ACP (n-C14:0ACP) -> acyl carrier protein + 1,2-ditetradecanoyl-sn-glycerol 3-phosphate | cytosol | 2.3.1.51 | SAG0119_RS0100875 | -
glycerol-3-phosphate acyltransferase (C14:1) | Glycerol 3-phosphate + cis-tetradec-7-enoyl-[acyl-carrier protein] (n-C14:1) -> 1-tetradec-7-enoyl-sn-glycerol 3-phosphate + acyl carrier protein | cytosol | 2.3.1.15 | WP_001021324.1 or (SAG0119_RS0107635 and SAG0119_RS0109315) | -
1-tetradec-7-enoyl-sn-glycerol 3-phosphate O-acyltransferase (n-C14:1) | 1-tetradec-7-enoyl-sn-glycerol 3-phosphate + cis-tetradec-7-enoyl-[acyl-carrier protein] (n-C14:1) -> acyl carrier protein + 1,2-ditetradec-7-enoyl-sn-glycerol 3-phosphate | cytosol | 2.3.1.51 | SAG0119_RS0100875 | -
CDP-diacylglycerol synthetase (n-C14:1) | CTP + proton + 1,2-ditetradec-7-enoyl-sn-glycerol 3-phosphate -> CDP-1,2-ditetradec-7-enoylglycerol + Diphosphate | cytosol | 2.7.7.41 | WP_000664683.1 or SAG0119_RS0105475 | -
Phosphatidylglycerol synthase (n-C14:1) | CDP-1,2-ditetradec-7-enoylglycerol + Glycerol 3-phosphate -> CMP + proton + Phosphatidylglycerophosphate (ditetradec-7-enoyl, n-C14:1) | cytosol | 2.7.8.5 | SAG0119_RS0106140 or WP_000239224.1 | -
phosphatidylglycerol phosphate phosphatase (n-C14:1) | Water + Phosphatidylglycerophosphate (ditetradec-7-enoyl, n-C14:1) -> Phosphatidylglycerol (ditetradec-7-enoyl, n-C14:1) + hydrogenphosphate | cytosol | 3.1.3.27 | SAG0119_RS0104715 | -
glycerol-3-phosphate acyltransferase (C16:0) | Glycerol 3-phosphate + Palmitoyl-ACP (n-C16:0ACP) -> 1-hexadecanoyl-sn-glycerol 3-phosphate + acyl carrier protein | cytosol | 2.3.1.15 | WP_001021324.1 or (SAG0119_RS0109315 and SAG0119_RS0107635) | -
palmitoyl-1-acylglycerol-3-phosphate O-acyltransferase | 1-hexadecanoyl-sn-glycerol 3-phosphate + Palmitoyl-CoA (n-C16:0CoA) -> Coenzyme A + 1,2-dihexadecanoyl-sn-glycerol 3-phosphate | cytosol | 2.3.1.51 | SAG0119_RS0100875 | -
CDP-diacylglycerol synthetase (n-C16:0) | CTP + proton + 1,2-dihexadecanoyl-sn-glycerol 3-phosphate -> CDP-1,2-dihexadecanoylglycerol + Diphosphate | cytosol | 2.7.7.41 | WP_000664683.1 or SAG0119_RS0105475 | -
Phosphatidylglycerol synthase (n-C16:0) | CDP-1,2-dihexadecanoylglycerol + Glycerol 3-phosphate -> CMP + proton + Phosphatidylglycerophosphate (dihexadecanoyl, n-C16:0) | cytosol | 2.7.8.5 | SAG0119_RS0106140 or WP_000239224.1 | -
phosphatidylglycerol phosphate phosphatase (n-C16:0) | Water + Phosphatidylglycerophosphate (dihexadecanoyl, n-C16:0) -> Phosphatidylglycerol (dihexadecanoyl, n-C16:0) + hydrogenphosphate | cytosol | 3.1.3.27 | SAG0119_RS0104715 | -
1-hexadecanoyl-sn-glycerol 3-phosphate O-acyltransferase (n-C16:0) | 1-hexadecanoyl-sn-glycerol 3-phosphate + Palmitoyl-ACP (n-C16:0ACP) -> acyl carrier protein + 1,2-dihexadecanoyl-sn-glycerol 3-phosphate | cytosol | 2.3.1.51 | SAG0119_RS0100875 | -
glycerol-3-phosphate acyltransferase (C16:1) | Glycerol 3-phosphate + cis-hexadec-9-enoyl-[acyl-carrier protein] (n-C16:1) -> 1-hexadec-9-enoyl-sn-glycerol 3-phosphate + acyl carrier protein | cytosol | 2.3.1.15 | WP_001021324.1 or (SAG0119_RS0107635 and SAG0119_RS0109315) | -
1-hexadec-7-enoyl-sn-glycerol 3-phosphate O-acyltransferase (n-C16:1) | 1-hexadec-9-enoyl-sn-glycerol 3-phosphate + cis-hexadec-9-enoyl-[acyl-carrier protein] (n-C16:1) -> acyl carrier protein + 1,2-dihexadec-9-enoyl-sn-glycerol 3-phosphate | cytosol | 2.3.1.51 | SAG0119_RS0100875 | -
CDP-diacylglycerol synthetase (n-C16:1) | CTP + proton + 1,2-dihexadec-9-enoyl-sn-glycerol 3-phosphate -> CDP-1,2-dihexadec-9-enoylglycerol + Diphosphate | cytosol | 2.7.7.41 | WP_000664683.1 or SAG0119_RS0105475 | -
Phosphatidylglycerol synthase (n-C16:1) | CDP-1,2-dihexadec-9-enoylglycerol + Glycerol 3-phosphate -> CMP + proton + Phosphatidylglycerophosphate (dihexadec-9-enoyl, n-C16:1) | cytosol | 2.7.8.5 | SAG0119_RS0106140 or WP_000239224.1 | -
phosphatidylglycerol phosphate phosphatase (n-C16:1) | Water + Phosphatidylglycerophosphate (dihexadec-9-enoyl, n-C16:1) -> Phosphatidylglycerol (dihexadec-9-enoyl, n-C16:1) + hydrogenphosphate | cytosol | 3.1.3.27 | SAG0119_RS0104715 | -
glycerol-3-phosphate acyltransferase (C18:0) | Glycerol 3-phosphate + Octadecanoyl-ACP (n-C18:0ACP) -> 1-octadecanoyl-sn-glycerol 3-phosphate + acyl carrier protein | cytosol | 2.3.1.15 | WP_001021324.1 or (SAG0119_RS0109315 and SAG0119_RS0107635) | -
stearoyl-1-acylglycerol-3-phosphate O-acyltransferase | 1-octadecanoyl-sn-glycerol 3-phosphate + Stearoyl-CoA (n-C18:0CoA) -> Coenzyme A + 1,2-dioctadecanoyl-sn-glycerol 3-phosphate | cytosol | 2.3.1.51 | SAG0119_RS0100875 | -
CDP-diacylglycerol synthetase (n-C18:0) | CTP + proton + 1,2-dioctadecanoyl-sn-glycerol 3-phosphate -> CDP-1,2-dioctadecanoylglycerol + Diphosphate | cytosol | 2.7.7.41 | SAG0119_RS0105475 or WP_000664683.1 | -
Phosphatidylglycerol synthase (n-C18:0) | CDP-1,2-dioctadecanoylglycerol + Glycerol 3-phosphate -> CMP + proton + Phosphatidylglycerophosphate (dioctadecanoyl, n-C18:0) | cytosol | 2.7.8.5 | WP_000239224.1 or SAG0119_RS0106140 | -
phosphatidylglycerol phosphate phosphatase (n-C18:0) | Water + Phosphatidylglycerophosphate (dioctadecanoyl, n-C18:0) -> Phosphatidylglycerol (dioctadecanoyl, n-C18:0) + hydrogenphosphate | cytosol | 3.1.3.27 | SAG0119_RS0104715 | -
Phosphatidylserine syntase (n-C18:0) | CDP-1,2-dioctadecanoylglycerol + L-serine -> CMP + proton + phosphatidylserine (dioctadecanoyl, n-C18:0) | cytosol | 2.7.8.8 | - | -
Phosphatidylserine decarboxylase (n-C18:0) | proton + phosphatidylserine (dioctadecanoyl, n-C18:0) -> Carbon dioxide + phosphatidylethanolamine (dioctadecanoyl, n-C18:0) | cytosol | 4.1.1.65 | - | -
Phosphatidate phosphatase (n-C18:0) | Water + 1,2-dioctadecanoyl-sn-glycerol 3-phosphate -> 1,2-Diacyl-sn-glycerol (dioctadecanoyl, n-C18:0) + hydrogenphosphate | cytosol | 3.1.3.4 | - | -
diacylglycerol kinase (n-C18:0) | 1,2-Diacyl-sn-glycerol (dioctadecanoyl, n-C18:0) + ATP -> ADP + proton + 1,2-dioctadecanoyl-sn-glycerol 3-phosphate | cytosol | 2.7.1.107 | SAG0119_RS0108175 or WP_000833762.1 or WP_000744293.1 or WP_000177414.1 | -
1-octadecanoyl-sn-glycerol 3-phosphate O-acyltransferase (n-C18:0) | 1-octadecanoyl-sn-glycerol 3-phosphate + Octadecanoyl-ACP (n-C18:0ACP) -> acyl carrier protein + 1,2-dioctadecanoyl-sn-glycerol 3-phosphate | cytosol | 2.3.1.51 | SAG0119_RS0100875 | -
glycerol-3-phosphate acyltransferase (C18:1) | Glycerol 3-phosphate + cis-octadec-11-enoyl-[acyl-carrier protein] (n-C18:1) -> 1-octadec-11-enoyl-sn-glycerol 3-phosphate + acyl carrier protein | cytosol | 2.3.1.15 | WP_001021324.1 or (SAG0119_RS0109315 and SAG0119_RS0107635) | -
1-octadec-7-enoyl-sn-glycerol 3-phosphate O-acyltransferase (n-C18:1) | 1-octadec-11-enoyl-sn-glycerol 3-phosphate + cis-octadec-11-enoyl-[acyl-carrier protein] (n-C18:1) -> acyl carrier protein + 1,2-dioctadec-11-enoyl-sn-glycerol 3-phosphate | cytosol | 2.3.1.51 | SAG0119_RS0100875 | -
CDP-diacylglycerol synthetase (n-C18:1) | CTP + proton + 1,2-dioctadec-11-enoyl-sn-glycerol 3-phosphate -> CDP-1,2-dioctadec-11-enoylglycerol + Diphosphate | cytosol | 2.7.7.41 | SAG0119_RS0105475 or WP_000664683.1 | -
Phosphatidylglycerol synthase (n-C18:1) | CDP-1,2-dioctadec-11-enoylglycerol + Glycerol 3-phosphate -> CMP + proton + Phosphatidylglycerophosphate (dioctadec-11-enoyl, n-C18:1) | cytosol | 2.7.8.5 | WP_000239224.1 or SAG0119_RS0106140 | -
phosphatidylglycerol phosphate phosphatase (n-C18:1) | Water + Phosphatidylglycerophosphate (dioctadec-11-enoyl, n-C18:1) -> Phosphatidylglycerol (dioctadec-11-enoyl, n-C18:1) + hydrogenphosphate | cytosol | 3.1.3.27 | SAG0119_RS0104715 | -
anteisopentadecanoyl-glycerol-3-phosphate O-acyltransferase | fa4coa,Anteiso-C15:0 CoA Anteisopentadecanoyl-CoA + Glycerol 3-phosphate + proton -> 1-anteisopentadecanoyl-sn-glycerol 3-phosphate (12-methyl-tetradecanoyl, anteiso-C15) + Coenzyme A | cytosol | 2.3.1.15 | WP_001021324.1 or (SAG0119_RS0107635 and SAG0119_RS0109315) | -
anteisopentadecanoyl-1-acylglycerol-3-phosphate O-acyltransferase | 1-anteisopentadecanoyl-sn-glycerol 3-phosphate (12-methyl-tetradecanoyl, anteiso-C15) + fa4coa,Anteiso-C15:0 CoA Anteisopentadecanoyl-CoA -> Coenzyme A + proton + 1,2-dianteisopentadecanoyl-sn-glycerol 3-phosphate (12-methyl-tetradecanoyl, anteiso-C15) | cytosol | 2.3.1.51 | SAG0119_RS0100875 | -
anteisopentadecanoyl-phosphatidate cytidylyltransferase | CTP + proton + 1,2-dianteisopentadecanoyl-sn-glycerol 3-phosphate (12-methyl-tetradecanoyl, anteiso-C15) -> CDP-1,2-dianteisopentadecanoylglycerol (12-methyl-tetradecanoyl, anteiso-C15) + Diphosphate | cytosol | 2.7.7.41 | WP_000664683.1 or SAG0119_RS0105475 | -
anteisopentadecanoyl-CDPdiacylglycerolsn-glycerol-3-phosphate 3-phosphatidyltransferase | CDP-1,2-dianteisopentadecanoylglycerol (12-methyl-tetradecanoyl, anteiso-C15) + Glycerol 3-phosphate -> CMP + proton + Phosphatidylglycerophosphate (12-methyl-tetradecanoyl, anteiso-C15) | cytosol | 2.7.8.5 | SAG0119_RS0106140 or WP_000239224.1 | -
anteisopentadecanoyl-Phosphatidylglycerophosphate phosphohydrolase | Water + Phosphatidylglycerophosphate (12-methyl-tetradecanoyl, anteiso-C15) -> Phosphatidylglycerol (12-methyl-tetradecanoyl, anteiso-C15) + hydrogenphosphate | cytosol | 3.1.3.27 | SAG0119_RS0104715 | -
anteisoheptadecanoyl-glycerol-3-phosphate O-acyltransferase | fa12coa,Anteiso-C17:0 CoA Anteisoheptadecanoyl-CoA + Glycerol 3-phosphate -> 1-anteisoheptadecanoyl-sn-glycerol 3-phosphate (14-methyl-hexadecanoyl, anteiso-C17) + Coenzyme A | cytosol | 2.3.1.15 | WP_001021324.1 or (SAG0119_RS0107635 and SAG0119_RS0109315) | -
anteisoheptadecanoyl-1-acylglycerol-3-phosphate O-acyltransferase | 1-anteisoheptadecanoyl-sn-glycerol 3-phosphate (14-methyl-hexadecanoyl, anteiso-C17) + fa12coa,Anteiso-C17:0 CoA Anteisoheptadecanoyl-CoA -> Coenzyme A + 1,2-dianteisoheptadecanoyl-sn-glycerol 3-phosphate (14-methyl-hexadecanoyl, anteiso-C17) | cytosol | 2.3.1.51 | SAG0119_RS0100875 | -
anteisoheptadecanoyl-phosphatidate cytidylyltransferase | CTP + proton + 1,2-dianteisoheptadecanoyl-sn-glycerol 3-phosphate (14-methyl-hexadecanoyl, anteiso-C17) -> CDP-1,2-dianteisoheptadecanoylglycerol (14-methyl-hexadecanoyl, anteiso-C17) + Diphosphate | cytosol | 2.7.7.41 | SAG0119_RS0105475 or WP_000664683.1 | -
anteisoheptadecanoyl-CDPdiacylglycerolsn-glycerol-3-phosphate 3-phosphatidyltransferase | CDP-1,2-dianteisoheptadecanoylglycerol (14-methyl-hexadecanoyl, anteiso-C17) + Glycerol 3-phosphate -> CMP + proton + Phosphatidylglycerophosphate (14-methyl-hexadecanoyl, anteiso-C17) | cytosol | 2.7.8.5 | SAG0119_RS0106140 or WP_000239224.1 | -
anteisoheptadecanoyl-Phosphatidylglycerophosphate phosphohydrolase | Water + Phosphatidylglycerophosphate (14-methyl-hexadecanoyl, anteiso-C17) -> Phosphatidylglycerol (14-methyl-hexadecanoyl, anteiso-C17) + hydrogenphosphate | cytosol | 3.1.3.27 | SAG0119_RS0104715 | -
anteisoheptadecanoyl-CDPdiacylglycerol-serine O-phosphatidyltransferase | CDP-1,2-dianteisoheptadecanoylglycerol (14-methyl-hexadecanoyl, anteiso-C17) + L-serine -> CMP + proton + Phosphatidylserine (14-methyl-hexadecanoyl, anteiso-C17) | cytosol | 2.7.8.8 | - | -
anteisoheptadecanoyl-phosphatidylserine decarboxylase | proton + Phosphatidylserine (14-methyl-hexadecanoyl, anteiso-C17) -> Carbon dioxide + Phosphatidylethanolamine (14-methyl-hexadecanoyl, anteiso-C17) | cytosol | 4.1.1.65 | - | -
anteisoheptadecanoyl-phosphatidic acid phosphatase | Water + 1,2-dianteisoheptadecanoyl-sn-glycerol 3-phosphate (14-methyl-hexadecanoyl, anteiso-C17) -> 1,2-Dianteisoheptadecanoyl-sn-glycerol + hydrogenphosphate | cytosol | 3.1.3.4 | - | -
anteisoheptadecanoyl-UDP-glucosyltransferase (monoglucosyl) | 1,2-Dianteisoheptadecanoyl-sn-glycerol + UDPglucose <-> proton + Monoglucosyl-1,2 dianteisoheptadecanoylglycerol + UDP | cytosol | - | - | -
anteisoheptadecanoyl-UDP-glucosyltransferase (diglucosyl) | Monoglucosyl-1,2 dianteisoheptadecanoylglycerol + UDPglucose <-> Diglucosyl-1,2 dianteisoheptadecanoylglycerol + proton + UDP | cytosol | - | - | -
anteisoheptadecanoyl-Diacylglycerol kinase | 1,2-Dianteisoheptadecanoyl-sn-glycerol + ATP -> ADP + proton + 1,2-dianteisoheptadecanoyl-sn-glycerol 3-phosphate (14-methyl-hexadecanoyl, anteiso-C17) | cytosol | 2.7.1.107 | SAG0119_RS0108175 or WP_000177414.1 or WP_000744293.1 or WP_000833762.1 | -
isotetradecanoyl-glycerol-3-phosphate O-acyltransferase | Glycerol 3-phosphate + proton + fa1coa,Iso-C14:0 CoA Isotetradecanoyl-CoA -> 1-isotetradecanoyl-sn-glycerol 3-phosphate (12-methyl-tridecanoyl, iso-C14) + Coenzyme A | cytosol | 2.3.1.15 | WP_001021324.1 or (SAG0119_RS0107635 and SAG0119_RS0109315) | -
isotetradecanoyl-1-acylglycerol-3-phosphate O-acyltransferase | 1-isotetradecanoyl-sn-glycerol 3-phosphate (12-methyl-tridecanoyl, iso-C14) + fa1coa,Iso-C14:0 CoA Isotetradecanoyl-CoA -> Coenzyme A + proton + 1,2-diisotetradecanoyl-sn-glycerol 3-phosphate (12-methyl-tridecanoyl, iso-C14) | cytosol | 2.3.1.51 | SAG0119_RS0100875 | -
isotetradecanoyl-phosphatidate cytidylyltransferase | CTP + proton + 1,2-diisotetradecanoyl-sn-glycerol 3-phosphate (12-methyl-tridecanoyl, iso-C14) -> CDP-1,2-diisotetradecanoylglycerol (12-methyl-tridecanoyl, iso-C14) + Diphosphate | cytosol | 2.7.7.41 | SAG0119_RS0105475 or WP_000664683.1 | -
isotetradecanoyl-CDPdiacylglycerolsn-glycerol-3-phosphate 3-phosphatidyltransferase | CDP-1,2-diisotetradecanoylglycerol (12-methyl-tridecanoyl, iso-C14) + Glycerol 3-phosphate -> CMP + proton + Phosphatidylglycerophosphate (12-methyltridecanoyl, iso-C14) | cytosol | 2.7.8.5 | WP_000239224.1 or SAG0119_RS0106140 | -
isotetradecanoyl-Phosphatidylglycerophosphate phosphohydrolase | Water + Phosphatidylglycerophosphate (12-methyltridecanoyl, iso-C14) -> Phosphatidylglycerol (12-methyltridecanoyl, iso-C14) + hydrogenphosphate | cytosol | 3.1.3.27 | SAG0119_RS0104715 | -
isopentadecanoyl-glycerol-3-phosphate O-acyltransferase | Glycerol 3-phosphate + proton + fa3coa,Iso-C15:0 CoA Isopentadecanoyl-CoA -> 1-isopentadecanoyl-sn-glycerol 3-phosphate (13-methyl-tetradecanoyl, iso-C15) + Coenzyme A | cytosol | 2.3.1.15 | WP_001021324.1 or (SAG0119_RS0109315 and SAG0119_RS0107635) | -
isopentadecanoyl-1-acylglycerol-3-phosphate O-acyltransferase | 1-isopentadecanoyl-sn-glycerol 3-phosphate (13-methyl-tetradecanoyl, iso-C15) + fa3coa,Iso-C15:0 CoA Isopentadecanoyl-CoA -> Coenzyme A + proton + 1,2-diisopentadecanoyl-sn-glycerol 3-phosphate (13-methyl-tetradecanoyl, iso-C15) | cytosol | 2.3.1.51 | SAG0119_RS0100875 | -
isopentadecanoyl-phosphatidate cytidylyltransferase | CTP + proton + 1,2-diisopentadecanoyl-sn-glycerol 3-phosphate (13-methyl-tetradecanoyl, iso-C15) -> CDP-1,2-diisopentadecanoylglycerol (13-methyl-tetradecanoyl, iso-C15) + Diphosphate | cytosol | 2.7.7.41 | WP_000664683.1 or SAG0119_RS0105475 | -
isopentadecanoyl-CDPdiacylglycerolsn-glycerol-3-phosphate 3-phosphatidyltransferase | CDP-1,2-diisopentadecanoylglycerol (13-methyl-tetradecanoyl, iso-C15) + Glycerol 3-phosphate -> CMP + proton + Phosphatidylglycerophosphate (13-methyltetradecanoyl, iso-C15) | cytosol | 2.7.8.5 | SAG0119_RS0106140 or WP_000239224.1 | -
isopentadecanoyl-Phosphatidylglycerophosphate phosphohydrolase | Water + Phosphatidylglycerophosphate (13-methyltetradecanoyl, iso-C15) -> Phosphatidylglycerol (13-methyltetradecanoyl, iso-C15) + hydrogenphosphate | cytosol | 3.1.3.27 | SAG0119_RS0104715 | -
isohexadecanoyl-glycerol-3-phosphate O-acyltransferase | Glycerol 3-phosphate + proton + fa6coa,Iso-C16:0 CoA Isohexadecanoyl-CoA -> 1-isohexadecanoyl-sn-glycerol 3-phosphate (14-methyl-pentadecanoyl, iso-C16) + Coenzyme A | cytosol | 2.3.1.15 | WP_001021324.1 or (SAG0119_RS0107635 and SAG0119_RS0109315) | -
isohexadecanoyl-1-acylglycerol-3-phosphate O-acyltransferase | 1-isohexadecanoyl-sn-glycerol 3-phosphate (14-methyl-pentadecanoyl, iso-C16) + fa6coa,Iso-C16:0 CoA Isohexadecanoyl-CoA -> Coenzyme A + proton + 1,2-diisohexadecanoyl-sn-glycerol 3-phosphate (14-methyl-pentadecanoyl, iso-C16) | cytosol | 2.3.1.51 | SAG0119_RS0100875 | -
isohexadecanoyl-phosphatidate cytidylyltransferase | CTP + proton + 1,2-diisohexadecanoyl-sn-glycerol 3-phosphate (14-methyl-pentadecanoyl, iso-C16) -> CDP-1,2-diisohexadecanoylglycerol (14-methyl-pentadecanoyl, iso-C16) + Diphosphate | cytosol | 2.7.7.41 | SAG0119_RS0105475 or WP_000664683.1 | -
isohexadecanoyl-CDPdiacylglycerolsn-glycerol-3-phosphate 3-phosphatidyltransferase | CDP-1,2-diisohexadecanoylglycerol (14-methyl-pentadecanoyl, iso-C16) + Glycerol 3-phosphate -> CMP + proton + Phosphatidylglycerophosphate (14-methylpentadecanoyl, iso-C16) | cytosol | 2.7.8.5 | WP_000239224.1 or SAG0119_RS0106140 | -
isohexadecanoyl-Phosphatidylglycerophosphate phosphohydrolase | Water + Phosphatidylglycerophosphate (14-methylpentadecanoyl, iso-C16) -> Phosphatidylglycerol (14-methylpentadecanoyl, iso-C16) + hydrogenphosphate | cytosol | 3.1.3.27 | SAG0119_RS0104715 | -
isoheptadecanoyl-glycerol-3-phosphate O-acyltransferase | Glycerol 3-phosphate + fa11coa, Iso-C17:0 CoA Isoheptadecanoyl-CoA -> 1-isoheptadecanoyl-sn-glycerol 3-phosphate (15-methyl-hexadecanoyl, iso-C17) + Coenzyme A | cytosol | 2.3.1.15 | WP_001021324.1 or (SAG0119_RS0109315 and SAG0119_RS0107635) | -
isoheptadecanoyl-1-acylglycerol-3-phosphate O-acyltransferase | 1-isoheptadecanoyl-sn-glycerol 3-phosphate (15-methyl-hexadecanoyl, iso-C17) + fa11coa, Iso-C17:0 CoA Isoheptadecanoyl-CoA -> Coenzyme A + 1,2-diisoheptadecanoyl-sn-glycerol 3-phosphate (15-methyl-hexadecanoyl, iso-C17) | cytosol | 2.3.1.51 | SAG0119_RS0100875 | -
isoheptadecanoyl-phosphatidate cytidylyltransferase | CTP + proton + 1,2-diisoheptadecanoyl-sn-glycerol 3-phosphate (15-methyl-hexadecanoyl, iso-C17) -> CDP-1,2-diisoheptadecanoylglycerol (15-methyl-hexadecanoyl, iso-C17) + Diphosphate | cytosol | 2.7.7.41 | SAG0119_RS0105475 or WP_000664683.1 | -
isoheptadecanoyl-CDPdiacylglycerolsn-glycerol-3-phosphate 3-phosphatidyltransferase | CDP-1,2-diisoheptadecanoylglycerol (15-methyl-hexadecanoyl, iso-C17) + Glycerol 3-phosphate -> CMP + proton + Phosphatidylglycerophosphate (15-methyl-hexadecanoyl, iso-C17) | cytosol | 2.7.8.5 | WP_000239224.1 or SAG0119_RS0106140 | -
isoheptadecanoyl-Phosphatidylglycerophosphate phosphohydrolase | Water + Phosphatidylglycerophosphate (15-methyl-hexadecanoyl, iso-C17) -> Phosphatidylglycerol (15-methyl-hexadecanoyl, iso-C17) + hydrogenphosphate | cytosol | 3.1.3.27 | SAG0119_RS0104715 | -
isoheptadecanoyl-CDPdiacylglycerol-serine O-phosphatidyltransferase | CDP-1,2-diisoheptadecanoylglycerol (15-methyl-hexadecanoyl, iso-C17) + L-serine -> CMP + proton + Phosphatidylserine (15-methyl-hexadecanoyl, iso-C17) | cytosol | 2.7.8.8 | - | -
isoheptadecanoyl-phosphatidylserine decarboxylase | proton + Phosphatidylserine (15-methyl-hexadecanoyl, iso-C17) -> Carbon dioxide + Phosphatidylethanolamine (15-methyl-hexadecanoyl, iso-C17) | cytosol | 4.1.1.65 | - | -
isoheptadecanoyl-phosphatidic acid phosphatase | Water + 1,2-diisoheptadecanoyl-sn-glycerol 3-phosphate (15-methyl-hexadecanoyl, iso-C17) -> 1,2-Diisoheptadecanoyl-sn-glycerol + hydrogenphosphate | cytosol | 3.1.3.4 | - | -
isoheptadecanoyl-Diacylglycerol kinase | 1,2-Diisoheptadecanoyl-sn-glycerol + ATP -> ADP + proton + 1,2-diisoheptadecanoyl-sn-glycerol 3-phosphate (15-methyl-hexadecanoyl, iso-C17) | cytosol | 2.7.1.107 | WP_000744293.1 or WP_000177414.1 or WP_000833762.1 or SAG0119_RS0108175 | -
glycerol-3-phosphate cytidylyltransferase | CTP + Glycerol 3-phosphate + proton -> CDPglycerol + Diphosphate | cytosol | 2.7.7.39 | - | -
Glycerol-3-Phosphate Dehydrogenase (NAD) | Glycerol 3-phosphate + Nicotinamide adenine dinucleotide <-> Dihydroxyacetone phosphate + proton + Nicotinamide adenine dinucleotide - reduced | cytosol | 1.1.1.94 | SAG0119_RS0101765 or SAG0119_RS0101765 | -
glycerol-3-phosphate dehydrogenase (NADP) | Glycerol 3-phosphate + Nicotinamide adenine dinucleotide phosphate -> Dihydroxyacetone phosphate + proton + Nicotinamide adenine dinucleotide phosphate - reduced | cytosol | 1.1.1.94 | SAG0119_RS0101765 or SAG0119_RS0101765 | -
glycerol 3 phosphate oxidase | Glycerol 3-phosphate + O2 -> Dihydroxyacetone phosphate + Hydrogen peroxide | cytosol | 1.1.3.21 | SAG0119_RS0109110 or glpO | -
CTP:D-fructose-6-phosphate 1-phosphotransferase | CTP + D-Fructose 6-phosphate <-> CDP + D-Fructose 1,6-bisphosphate + proton | cytosol | - | SAG0119_RS0105340 | -
diacylglycerol kinase (n-C12:0) | 1,2-Diacyl-sn-glycerol (didodecanoyl, n-C12:0) + ATP -> ADP + proton + 1,2-didodecanoyl-sn-glycerol 3-phosphate | cytosol | 2.7.1.107 | WP_000177414.1 or WP_000744293.1 or WP_000833762.1 or SAG0119_RS0108175 | -
diacylglycerol kinase (n-C14:0) | 1,2-Diacyl-sn-glycerol (ditetradecanoyl, n-C14:0) + ATP -> ADP + proton + 1,2-ditetradecanoyl-sn-glycerol 3-phosphate | cytosol | 2.7.1.107 | SAG0119_RS0108175 or WP_000833762.1 or WP_000744293.1 or WP_000177414.1 | -
diacylglycerol kinase (n-C14:1) | 1,2-Diacyl-sn-glycerol (ditetradec-7-enoyl, n-C14:1) + ATP -> ADP + proton + 1,2-ditetradec-7-enoyl-sn-glycerol 3-phosphate | cytosol | 2.7.1.107 | SAG0119_RS0108175 or WP_000833762.1 or WP_000744293.1 or WP_000177414.1 | -
diacylglycerol kinase (n-C16:0) | 1,2-Diacyl-sn-glycerol (dihexadecanoyl, n-C16:0) + ATP -> ADP + proton + 1,2-dihexadecanoyl-sn-glycerol 3-phosphate | cytosol | 2.7.1.107 | WP_000833762.1 or WP_000177414.1 or WP_000744293.1 or SAG0119_RS0108175 | -
diacylglycerol kinase (n-C16:1) | 1,2-Diacyl-sn-glycerol (dihexadec-9-enoyl, n-C16:1) + ATP -> ADP + proton + 1,2-dihexadec-9-enoyl-sn-glycerol 3-phosphate | cytosol | 2.7.1.107 | WP_000177414.1 or WP_000744293.1 or WP_000833762.1 or SAG0119_RS0108175 | -
diacylglycerol kinase (n-C18:1) | 1,2-Diacyl-sn-glycerol (dioctadec-11-enoyl, n-C18:1) + ATP -> ADP + proton + 1,2-dioctadec-11-enoyl-sn-glycerol 3-phosphate | cytosol | 2.7.1.107 | SAG0119_RS0108175 or WP_000744293.1 or WP_000177414.1 or WP_000833762.1 | -
Ethanolamine-Phosphate Cytidylyltransferase | (2-Aminoethyl)phosphonate + CTP + proton -> CMP-2-aminoethylphosphonate + Diphosphate | cytosol | 2.7.7.14 | SAG0119_RS0104440 | -
Glycerophosphodiester Phosphodiesterase (Glycerophosphocholine) | sn-Glycero-3-phosphocholine + Water -> Choline + Glycerol 3-phosphate + proton | cytosol | 3.1.4.2, 3.1.4.46 | WP_001878659.1 or SAG0119_RS0103280 | -
Choline dehydrogenase (NADP) | Choline + Nicotinamide adenine dinucleotide phosphate <-> betaine aldehyde + proton + Nicotinamide adenine dinucleotide phosphate - reduced | cytosol | - | SAG0119_RS0107790 or QOR44_RS07990 or SAG0119_RS0107795 | -
Choline Kinase | ATP + Choline -> ADP + choline phosphate(1-) + proton | cytosol | 2.7.1.32 | WP_000659719.1 or SAG0119_RS0107365 | -
Glycerophosphodiester phosphodiesterase (Glycerophosphoethanolamine) | sn-Glycero-3-phosphoethanolamine + Water -> Ethanolamine + Glycerol 3-phosphate + proton | cytosol | 3.1.4.46 | WP_001878659.1 or SAG0119_RS0103280 | -
Glycerophosphodiester phosphodiesterase (Glycerophosphoglycerol) | Glycerophosphoglycerol + Water -> Glycerol 3-phosphate + Glycerol + proton | cytosol | 3.1.4.46 | WP_001878659.1 or SAG0119_RS0103280 | -
anteisopentadecanoyl-Diacylglycerol kinase | 1,2-Dianteisopentadecanoyl-sn-glycerol + ATP -> ADP + proton + 1,2-dianteisopentadecanoyl-sn-glycerol 3-phosphate (12-methyl-tetradecanoyl, anteiso-C15) | cytosol | 2.7.1.107 | SAG0119_RS0108175 or WP_000744293.1 or WP_000177414.1 or WP_000833762.1 | -
isohexadecanoyl-Diacylglycerol kinase | 1,2-Diisohexadecanoyl-sn-glycerol + ATP -> ADP + proton + 1,2-diisohexadecanoyl-sn-glycerol 3-phosphate (14-methyl-pentadecanoyl, iso-C16) | cytosol | 2.7.1.107 | SAG0119_RS0108175 or WP_000177414.1 or WP_000744293.1 or WP_000833762.1 | -
isopentadecanoyl-Diacylglycerol kinase | 1,2-Diisopentadecanoyl-sn-glycerol + ATP -> ADP + proton + 1,2-diisopentadecanoyl-sn-glycerol 3-phosphate (13-methyl-tetradecanoyl, iso-C15) | cytosol | 2.7.1.107 | SAG0119_RS0108175 or WP_000744293.1 or WP_000177414.1 or WP_000833762.1 | -
isotetradecanoyl-Diacylglycerol kinase | 1,2-Diisotetradecanoyl-sn-glycerol + ATP -> ADP + proton + 1,2-diisotetradecanoyl-sn-glycerol 3-phosphate (12-methyl-tridecanoyl, iso-C14) | cytosol | 2.7.1.107 | SAG0119_RS0108175 or WP_000833762.1 or WP_000744293.1 or WP_000177414.1 | -
Lysolecithin 2,3-acylmutase | 2-Acyl-Sn-Glycero-3-Phosphocholine <-> lysophosphatidylcholine | cytosol | - | glmM or SAG0119_RS0100255 | -
CTP:N-methylethanolamine-phosphate cytidylyltransferase | N-methylethanolaminium phosphate(1-) + CTP + proton <-> CDP-N-methylethanolamine + Diphosphate | cytosol | - | SAG0119_RS0106900 or WP_001865311.1 | -
Phosphoethanolamine Cytidyltransferase | CTP + O-phosphonatoethanaminium(1-) + proton -> CDP-ethanolamine(1-) + Diphosphate | cytosol | 2.7.7.14 | SAG0119_RS0104440 | -
Alkyl Acylglycerol Phosphoethanolamine Transferase | 1-alkyl 2-acylglycerol + CDP-ethanolamine(1-) + proton -> 1-alkyl 2-acylglycerol 3-phosphoethanolamine + CMP + Water | cytosol | - | mraY or SAG0119_RS0109040 | -

Subsystem: Glycerophospholipid metabolism